A KEGG organism pathway
Organism: Xanthomonas oryzae pv. oryzae KACC 10331 (Prokaryotes > Bacteria > other Gammaproteobacteria > Xanthomonas)
Genes are placed on KEGG's reference pathway by orthology. The organism may not use every step.

[Reaction sequence 1 (genes listed for only part of it)]
1. L-Aspartate => 4-Phospho-L-aspartate. ATP + L-Aspartate <=> ADP + 4-Phospho-L-aspartate (R00480, EC 2.7.2.4). Catalysed by bifunctional aspartokinase / homoserine dehydrogenase 1: metL (XOO2242); bifunctional diaminopimelate decarboxylase / aspartate kinase: lysA (XOO1433).
2. 4-Phospho-L-aspartate => L-Aspartate 4-semialdehyde. L-Aspartate 4-semialdehyde + Orthophosphate + NADP+ <=> 4-Phospho-L-aspartate + NADPH + H+ (R02291, EC 1.2.1.11). Catalysed by aspartate-semialdehyde dehydrogenase: asd (XOO3259).
3. L-Aspartate 4-semialdehyde => (2S,4S)-4-Hydroxy-2,3,4,5-tetrahydrodipicolinate. L-Aspartate 4-semialdehyde + Pyruvate <=> (2S,4S)-4-Hydroxy-2,3,4,5-tetrahydrodipicolinate + H2O (R10147, EC 4.3.3.7). Catalysed by 4-hydroxy-tetrahydrodipicolinate synthase: dapA (XOO2923).
4. (2S,4S)-4-Hydroxy-2,3,4,5-tetrahydrodipicolinate => 2,3,4,5-Tetrahydrodipicolinate. Reaction R04198 or R04199. No gene is listed for this step.
5. 2,3,4,5-Tetrahydrodipicolinate => N-Succinyl-2-L-amino-6-oxoheptanedioate. Succinyl-CoA + 2,3,4,5-Tetrahydrodipicolinate + H2O <=> CoA + N-Succinyl-2-L-amino-6-oxoheptanedioate (R04365, EC 2.3.1.117). Catalysed by 2,3,4,5-tetrahydropyridine-2,6-dicarboxylate N-succinyltransferase: dapD (XOO1985).
6. N-Succinyl-2-L-amino-6-oxoheptanedioate <=> N-Succinyl-LL-2,6-diaminoheptanedioate. N-Succinyl-LL-2,6-diaminoheptanedioate + 2-Oxoglutarate <=> N-Succinyl-2-L-amino-6-oxoheptanedioate + L-Glutamate (R04475, EC 2.6.1.17). Catalysed by acetylornithine/N-succinyldiaminopimelate aminotransferase: argD (XOO1219).
7. N-Succinyl-LL-2,6-diaminoheptanedioate => LL-2,6-Diaminoheptanedioate. N-Succinyl-LL-2,6-diaminoheptanedioate + H2O <=> Succinate + LL-2,6-Diaminoheptanedioate (R02734, EC 3.5.1.18). Catalysed by succinyl-diaminopimelate desuccinylase: dapE (XOO1989).
8. LL-2,6-Diaminoheptanedioate <=> meso-2,6-Diaminoheptanedioate (R02735, EC 5.1.1.7). Catalysed by diaminopimelate epimerase: XOO3997.
9. meso-2,6-Diaminoheptanedioate => L-Lysine. meso-2,6-Diaminoheptanedioate <=> L-Lysine + CO2 (R00451, EC 4.1.1.20). Catalysed by diaminopimelate decarboxylase: lysA (XOO1354); bifunctional diaminopimelate decarboxylase / aspartate kinase: lysA.

[Further reactions]
- 2-Oxoadipate <=> L-2-Aminoadipate. L-2-Aminoadipate + 2-Oxoglutarate <=> 2-Oxoadipate + L-Glutamate (R01939, EC 2.6.1.39). Catalysed by 2-aminoadipate transaminase: avtA (XOO2895).
- meso-2,6-Diaminoheptanedioate => UDP-N-acetylmuramoyl-L-alanyl-gamma-D-glutamyl-meso-2,6-diaminopimelate. ATP + UDP-N-acetylmuramoyl-L-alanyl-D-glutamate + meso-2,6-Diaminoheptanedioate <=> ADP + Orthophosphate + UDP-N-acetylmuramoyl-L-alanyl-gamma-D-glutamyl-meso-2,6-diaminopimelate (R02788, EC 6.3.2.13). Catalysed by UDP-N-acetylmuramoyl-L-alanyl-D-glutamate--2,6-diaminopimelate ligase: murE (XOO3830).
- UDP-N-acetylmuramoyl-L-alanyl-gamma-D-glutamyl-meso-2,6-diaminopimelate => UDP-N-acetylmuramoyl-L-alanyl-D-glutamyl-6-carboxy-L-lysyl-D-alanyl-D-alanine. ATP + UDP-N-acetylmuramoyl-L-alanyl-gamma-D-glutamyl-meso-2,6-diaminopimelate + D-Alanyl-D-alanine <=> ADP + Orthophosphate + UDP-N-acetylmuramoyl-L-alanyl-D-glutamyl-6-carboxy-L-lysyl-D-alanyl-D-alanine (R04617, EC 6.3.2.10). Catalysed by UDP-N-acetylmuramoyl-tripeptide--D-alanyl-D-alanine ligase: murF (XOO3829).
- L-Homoserine <=> L-Aspartate 4-semialdehyde. L-Homoserine + NAD+ <=> L-Aspartate 4-semialdehyde + NADH + H+ (R01773, EC 1.1.1.3). Catalysed by homoserine dehydrogenase: XOO1819; bifunctional aspartokinase / homoserine dehydrogenase 1: metL.
- L-Homoserine <=> L-Aspartate 4-semialdehyde. L-Homoserine + NADP+ <=> L-Aspartate 4-semialdehyde + NADPH + H+ (R01775, EC 1.1.1.3). Catalysed by homoserine dehydrogenase: XOO1819; bifunctional aspartokinase / homoserine dehydrogenase 1: metL.

This pathway is Lysine biosynthesis - Xanthomonas oryzae pv. oryzae KACC 10331.
KEGG pathway xoo00300
Class: Metabolism > Amino acid metabolism
